SRR9274689.asm1 (Gibbons-Lab/2021_microbiome_course_data): Riboflavin metabolism
Organism: an organism or community that the file does not name
3 reactions and 4 genes.
The model file names no subsystems; reactions are grouped by the subsystem or pathway that their identifiers have in BiGG, VMH, KEGG or MetaCyc, so a group may be only a fragment of its pathway.

- FMN C17H19N4O9P + H2O → Phosphate + Riboflavin C17H20N4O6 in the cytosol. Acid phosphatase (FMN) (EC 3.1.3.102, 3.1.3.2), encoded by k141_29_9 or k141_88_11. Rhea 35587, 35588; KEGG R00548; MetaNetX MNXR95393.
- GTP + 3 H2O → 2 5 Diamino 6 hydroxy 4 5 phosphoribosylamino pyrimidine + Formate + 2 H+ + Diphosphate in the cytosol. GTP cyclohydrolase II, encoded by k141_73_24. MetaNetX MNXR100454.
- 2 5 Diamino 6 hydroxy 4 5 phosphoribosylamino pyrimidine + H2O + H+ → 5-Amino-6-(5'-phosphoribosylamino)uracil + Ammonium in the cytosol. Diaminohydroxyphosphoribosylaminopyrimidine deaminase, encoded by k141_268_6. MetaNetX MNXR97430.

Genes: k141_29_9, k141_88_11, k141_268_6, k141_73_24